Organism: Mus musculus
Category: Metabolic

## Summary
A triglyceride (TG, triacylglycerol, TAG, or triacylglyceride) is an ester derived from glycerol and three fatty acids. Triglycerides are the main constituents of body fat in humans and other animals, as well as vegetable fat. They are also present in the blood to enable the bidirectional transference of adipose fat and blood glucose from the liver, and are a major component of human skin oils (Wikipedia). De novo biosynthesis of triglycerides is also known as the phosphatidic acid pathway, and it is mainly associated with the liver and adipose tissue. All membrane-localized enzymes are coloured dark green in the image. First, dihydroxyacetone phosphate (or glycerone phosphate) from glycolysis is used by the cytosolic enzyme glycerol-3-phosphate dehydrogenase [NAD(+)] to synthesize sn-glycerol 3-phosphate. Second, the mitochondrial outer membrane enzyme glycerol-3-phosphate acyltransferase esterifies an acyl-group to the sn-1 position of sn-glycerol 3-phosphate to form 1-acyl-sn-glycerol 3-phosphate (lysophosphatidic acid or LPA). The next three steps are localized to the endoplasmic reticulum membrane. The enzyme 1-acyl-sn-glycerol-3-phosphate acyltransferase converts LPA into phosphatidic acid (1,2-diacyl-sn-glycerol 3-phosphate) by esterifying an acyl-group to the sn-2 position of the glycerol backbone. Next, magnesium-dependent phosphatidate phosphatase catalyzes the conversion of phosphatidic acid into diacylglycerol. Last, the enzyme diacylglycerol O-acyltransferase synthesizes triacylglycerol from diacylglycerol and a fatty acyl-CoA.

## Steps
1. NADH + Dihydroxyacetone phosphate + Hydrogen Ion => NAD + Glycerol 3-phosphate; catalysed by Glycerol-3-phosphate dehydrogenase [NAD(+)], cytoplasmic (Gpd1)
2. Palmityl-CoA + Glycerol 3-phosphate => Coenzyme A + LPA(16:0/0:0); catalysed by Glycerol-3-phosphate acyltransferase 1, mitochondrial (Gpam)
3. Transport: LPA(16:0/0:0) [Mitochondrial Outer Membrane] => LPA(16:0/0:0) [Endoplasmic Reticulum Membrane]
4. Stearoyl-CoA + LPA(16:0/0:0) => Coenzyme A + PA(16:0/18:0); catalysed by 1-acyl-sn-glycerol-3-phosphate acyltransferase beta (Agpat2)
5. Water + PA(16:0/18:0) => DG(16:0/18:0/0:0) + Phosphate; catalysed by Phosphatidate phosphatase LPIN1 (Lpin1)
6. Oleoyl-CoA + DG(16:0/18:0/0:0) => Coenzyme A + TG(16:0/18:0/18:1(9Z))[iso6]; catalysed by Diacylglycerol O-acyltransferase 1 (Dgat1)

## Linked pathways
Glycolysis via Dihydroxyacetone phosphate

## Proteins
Diacylglycerol O-acyltransferase 1 (Dgat1, Q9Z2A7); Glycerol-3-phosphate acyltransferase 1, mitochondrial (Gpam, Q61586); Phosphatidate phosphatase LPIN1 (Lpin1, Q91ZP3); 1-acyl-sn-glycerol-3-phosphate acyltransferase beta (Agpat2, Q8K3K7); Glycerol-3-phosphate dehydrogenase [NAD(+)], cytoplasmic (Gpd1, P13707)

## Metabolites
Coenzyme A; DG(16:0/18:0/0:0); Dihydroxyacetone phosphate; Glycerol 3-phosphate; Hydrogen Ion; LPA(16:0/0:0); NAD; NADH; Oleoyl-CoA; PA(16:0/18:0); Palmityl-CoA; Phosphate; Stearoyl-CoA; TG(16:0/18:0/18:1(9Z))[iso6]; Water

Pathway: De Novo Triacylglycerol Biosynthesis TG(16:0/18:0/18:1(9Z)) (SMP0065175, PW066185)